Organism: Rattus norvegicus
Category: Metabolic
Propagated by homology from PW023621

Summary
A triglyceride (TG, triacylglycerol, TAG, or triacylglyceride) is an ester derived from glycerol and three fatty acids. Triglycerides are the main constituents of body fat in humans and other animals, as well as vegetable fat. They are also present in the blood to enable the bidirectional transference of adipose fat and blood glucose from the liver, and are a major component of human skin oils (Wikipedia). De novo biosynthesis of triglycerides is also known as the phosphatidic acid pathway, and it is mainly associated with the liver and adipose tissue. All membrane-localized enzymes are coloured dark green in the image. First, dihydroxyacetone phosphate (or glycerone phosphate) from glycolysis is used by the cytosolic enzyme glycerol-3-phosphate dehydrogenase [NAD(+)] to synthesize sn-glycerol 3-phosphate. Second, the mitochondrial outer membrane enzyme glycerol-3-phosphate acyltransferase esterifies an acyl-group to the sn-1 position of sn-glycerol 3-phosphate to form 1-acyl-sn-glycerol 3-phosphate (lysophosphatidic acid or LPA). The next three steps are localized to the endoplasmic reticulum membrane. The enzyme 1-acyl-sn-glycerol-3-phosphate acyltransferase converts LPA into phosphatidic acid (1,2-diacyl-sn-glycerol 3-phosphate) by esterifying an acyl-group to the sn-2 position of the glycerol backbone. Next, magnesium-dependent phosphatidate phosphatase catalyzes the conversion of phosphatidic acid into diacylglycerol. Last, the enzyme diacylglycerol O-acyltransferase synthesizes triacylglycerol from diacylglycerol and a fatty acyl-CoA.

Steps
1. NADH + Dihydroxyacetone phosphate + Hydrogen Ion => NAD + Glycerol 3-phosphate; catalyst: Glycerol-3-phosphate dehydrogenase [NAD(+)], cytoplasmic (Gpd1l)
2. Gondoyl-CoA + Glycerol 3-phosphate => Coenzyme A + LPA(20:1(11Z)/0:0); catalyst: Glycerol-3-phosphate acyltransferase 2, mitochondrial (Gpat2)
3. Transport: LPA(20:1(11Z)/0:0) [Mitochondrial Outer Membrane] => LPA(20:1(11Z)/0:0) [Endoplasmic Reticulum Membrane]
4. Gondoyl-CoA + LPA(20:1(11Z)/0:0) => Coenzyme A + PA(20:1(11Z)/20:1(11Z)); catalyst: 1-acylglycerol-3-phosphate O-acyltransferase 1
5. Water + PA(20:1(11Z)/20:1(11Z)) => Phosphate + DG(20:1(11Z)/20:1(11Z)/0:0); catalyst: Lipin 2
6. Docosadienoyl-CoA + DG(20:1(11Z)/20:1(11Z)/0:0) => Coenzyme A + TG(20:1(11Z)/20:1(11Z)/22:2(13Z,16Z)); catalyst: Diacylglycerol O-acyltransferase (Dgat1)

Linked pathways
Glycolysis via Dihydroxyacetone phosphate

Proteins
Glycerol-3-phosphate dehydrogenase [NAD(+)] (Gpd1l, D3ZAP9); Glycerol-3-phosphate acyltransferase 2, mitochondrial (Gpat2, D3ZI76); 1-acylglycerol-3-phosphate O-acyltransferase 1; Lipin 2; Diacylglycerol O-acyltransferase 1 (Dgat1, Q9ERM3)

Metabolites
Coenzyme A; DG(20:1(11Z)/20:1(11Z)/0:0); Dihydroxyacetone phosphate; Docosadienoyl-CoA; Glycerol 3-phosphate; Gondoyl-CoA; Hydrogen Ion; LPA(20:1(11Z)/0:0); NAD; NADH; PA(20:1(11Z)/20:1(11Z)); Phosphate; TG(20:1(11Z)/20:1(11Z)/22:2(13Z,16Z)); Water

Pathway: De Novo Triacylglycerol Biosynthesis TG(20:1(11Z)/20:1(11Z)/22:2(13Z,16Z)) (SMP0091618, PW092639)